Transport, extracellular in Enterococcus faecium E1620 (part 2 of 2)
Subsystem of AGORA2 Enterococcus faecium E1620, a genome-scale metabolic model of Enterococcus faecium E1620, version 2.01. It holds 158 reactions and 179 genes.

- ATP [cytosol] + Glycylproline [extracellular space] + H2O [cytosol] => ADP [cytosol] + Glycylproline [cytosol] + H+ [cytosol] + phosphate [cytosol]. Glycyl-L-proline transport via ABC system, encoded by (OIK_RS13890 or OIK_RS15070) or (OIK_RS13880 or OIK_RS15060) or (OIK_RS15075 or OIK_RS13885) or (OIK_RS13865 or OIK_RS15055). MetaNetX MNXR27780.
- ATP [cytosol] + Glycyl-L-tyrosine [extracellular space] + H2O [cytosol] => ADP [cytosol] + Glycyl-L-tyrosine [cytosol] + H+ [cytosol] + phosphate [cytosol]. Glycyl-L-tyrosine transport via ABC system, encoded by (OIK_RS15070 or OIK_RS13890) or (OIK_RS13880 or OIK_RS15060) or (OIK_RS15075 or OIK_RS13885) or (OIK_RS13865 or OIK_RS15055). MetaNetX MNXR29611.
- Glycine [extracellular space] + H+ [extracellular space] <=> Glycine [cytosol] + H+ [cytosol]. Glycine Reversible Transport via Proton Symport, encoded by 1138904.3.1934_7.peg or 1138904.3.501_7.peg or 1138904.3.753_7.peg. MetaNetX MNXR100368.
- H2O [extracellular space] <=> H2O [cytosol]. H2O Transport via Diffusion, no gene assigned. MetaNetX MNXR98641.
- ATP [cytosol] + H2O [cytosol] + Protoheme [extracellular space] => ADP [cytosol] + H+ [cytosol] + Protoheme [cytosol] + phosphate [cytosol]. Heme transport via ABC system (EC 3.6.3.41), no gene assigned. MetaNetX MNXR76153.
- ATP [cytosol] + H2O [cytosol] + Hg2+ [cytosol] => ADP [cytosol] + H+ [cytosol] + Hg2+ [extracellular space] + phosphate [cytosol]. Mercury (Hg+2) ABC transporter, encoded by OIK_RS06575 or OIK_RS06605 or OIK_RS12240 or OIK_RS06580 or OIK_RS11095 or OIK_RS09410. MetaNetX MNXR2956.
- L-histidine [cytosol] <=> L-histidine [extracellular space]. Transport of L-Histidine by Y+ Transporter, encoded by 1138904.3.621_16.peg.
- 4-Amino-5-hydroxymethyl-2-methylpyrimidine [extracellular space] + ATP [cytosol] + H2O [cytosol] => 4-Amino-5-hydroxymethyl-2-methylpyrimidine [cytosol] + ADP [cytosol] + H+ [cytosol] + phosphate [cytosol]. Hydroxymethylpyrimidine transport via ABC, encoded by 1138904.3.1541.peg.
- Hypoxanthine [extracellular space] <=> Hypoxanthine [cytosol]. Hypoxanthine Transport, encoded by OIK_RS09065 or OIK_RS11125. MetaNetX MNXR100749.
- H+ [extracellular space] + L-isoleucine [extracellular space] <=> H+ [cytosol] + L-isoleucine [cytosol]. L-isoleucine reversible transport via proton symport, encoded by OIK_RS06865 or OIK_RS14845. MetaNetX MNXR3095.
- L-isoleucine [extracellular space] + Sodium [extracellular space] => L-isoleucine [cytosol] + Sodium [cytosol]. Transport of L-Isoleucine  via Sodium Symport, encoded by 1138904.3.1936_27.peg. MetaNetX MNXR100823.
- H+ [extracellular space] + Lactulose [extracellular space] <=> H+ [cytosol] + Lactulose [cytosol]. Lactulose transport via proton symport, no gene assigned.
- Lactose [extracellular space] + Phosphoenolpyruvate [cytosol] => Lactose 6-phosphate [cytosol] + Pyruvate [cytosol]. Lactose transport via PEP:Pyr PTS (EC 2.8.3.1), encoded by OIK_RS15420 or OIK_RS15425 or OIK_RS15420. MetaNetX MNXR3198.
- H+ [extracellular space] + L-leucine [extracellular space] <=> H+ [cytosol] + L-leucine [cytosol]. L-leucine reversible transport via proton symport, encoded by OIK_RS14845 or OIK_RS06865. MetaNetX MNXR3223.
- L-leucine [extracellular space] + Sodium [extracellular space] => L-leucine [cytosol] + Sodium [cytosol]. Transport of L-Leucine via Sodium Symport, encoded by 1138904.3.1936_27.peg. MetaNetX MNXR101056.
- H+ [extracellular space] + L-lysine [extracellular space] <=> H+ [cytosol] + L-lysine [cytosol]. L-lysine reversible transport via proton symport, encoded by 1138904.3.1932_23_24.peg or 1138904.3.1932_23_24.peg or 1138904.3.1933_25.peg. MetaNetX MNXR3355.
- H+ [extracellular space] + L-lactate [extracellular space] <=> H+ [cytosol] + L-lactate [cytosol]. L-Lactate Reversible Transport via Proton Symport, no gene assigned. MetaNetX MNXR101277.
- ATP [cytosol] + H2O [cytosol] + Maltohexaose [extracellular space] => ADP [cytosol] + H+ [cytosol] + Maltohexaose [cytosol] + phosphate [cytosol]. maltohexaose transport via ABC system, encoded by (OIK_RS13105 or OIK_RS17225 or OIK_RS17230) or (OIK_RS13100 or OIK_RS13550) or OIK_RS13110. MetaNetX MNXR55687.
- ATP [cytosol] + H2O [cytosol] + maltotriose [extracellular space] => ADP [cytosol] + H+ [cytosol] + maltotriose [cytosol] + phosphate [cytosol]. Maltotriose transport via ABC system (EC 3.6.3), encoded by OIK_RS13110 and (OIK_RS17230 or OIK_RS17225 or OIK_RS13105) and unknown gene and (OIK_RS13550 or OIK_RS13100). MetaNetX MNXR55689.
- ATP [cytosol] + H2O [cytosol] + Maltose [extracellular space] => ADP [cytosol] + H+ [cytosol] + Maltose [cytosol] + phosphate [cytosol]. maltose transport via ABC system (EC 3.6.3.19), encoded by (OIK_RS17065 and OIK_RS17075 and OIK_RS17070) or OIK_RS13940 or (OIK_RS13110 and (OIK_RS17225 or OIK_RS17230 or OIK_RS13105) and (OIK_RS13100 or OIK_RS13550)). MetaNetX MNXR3403.
- Maltose [extracellular space] + Phosphoenolpyruvate [cytosol] => Maltose 6-phosphate [cytosol] + Pyruvate [cytosol]. maltose transport via PEP:Pyr PTS, encoded by (OIK_RS09310 or OIK_RS08865) and OIK_RS10955 and unknown gene and (OIK_RS08865 or OIK_RS09310). MetaNetX MNXR3404.
- ATP [cytosol] + H2O [cytosol] + mannotriose (beta-1,4) [extracellular space] => ADP [cytosol] + H+ [cytosol] + mannotriose (beta-1,4) [cytosol] + phosphate [cytosol]. mannotriose transport via ABC transporter, no gene assigned.
- ATP [cytosol] + H2O [cytosol] + D-Mannose [extracellular space] => ADP [cytosol] + H+ [cytosol] + D-Mannose [cytosol] + phosphate [cytosol]. mannose transport via ABC transporter, no gene assigned.
- D-Mannose [extracellular space] + Phosphoenolpyruvate [cytosol] => D-Mannose 6-phosphate [cytosol] + Pyruvate [cytosol]. D-mannose transport via PEP:Pyr PTS, encoded by (OIK_RS13990 or OIK_RS10415) or ((OIK_RS13985 or OIK_RS10410) and OIK_RS10955 and (OIK_RS13980 or OIK_RS10400 or OIK_RS10405) and unknown gene and (OIK_RS10405 or OIK_RS13975)). MetaNetX MNXR3429.
- ATP [cytosol] + H2O [cytosol] + L-methionyl-L-alanine [extracellular space] => ADP [cytosol] + H+ [cytosol] + L-methionyl-L-alanine [cytosol] + phosphate [cytosol]. L-methionyl-L-alanine transport via ABC system, encoded by (OIK_RS13890 or OIK_RS15070) or (OIK_RS13880 or OIK_RS15060) or (OIK_RS15075 or OIK_RS13885) or (OIK_RS15055 or OIK_RS13865). MetaNetX MNXR79907.
- ATP [cytosol] + H2O [cytosol] + D-Methionine [extracellular space] => ADP [cytosol] + H+ [cytosol] + D-Methionine [cytosol] + phosphate [cytosol]. D-methionine transport via ABC system, encoded by unknown gene and (OIK_RS07900 or OIK_RS08110) and (OIK_RS07905 or OIK_RS08115). MetaNetX MNXR3489.
- ATP [cytosol] + H2O [cytosol] + L-Methionine Sulfoxide [extracellular space] => ADP [cytosol] + H+ [cytosol] + L-Methionine Sulfoxide [cytosol] + phosphate [cytosol]. L-methionine S-oxide transport via ABC system, encoded by (OIK_RS08115 or OIK_RS07905) and (OIK_RS07900 or OIK_RS08110) and unknown gene. MetaNetX MNXR3496.
- ATP [cytosol] + H2O [cytosol] + L-methionine-R-sulfoxide [extracellular space] => ADP [cytosol] + H+ [cytosol] + L-methionine-R-sulfoxide [cytosol] + phosphate [cytosol]. L-methionine R-oxide transport via ABC system, encoded by unknown gene and (OIK_RS07900 or OIK_RS08110) and (OIK_RS07905 or OIK_RS08115). MetaNetX MNXR27805.
- ATP [cytosol] + H2O [cytosol] + L-methionine [extracellular space] => ADP [cytosol] + H+ [cytosol] + L-methionine [cytosol] + phosphate [cytosol]. L-methionine transport via ABC system, encoded by 1138904.3.2117_23.peg or 1138904.3.508_25.peg or 1138904.3.509_24.peg or 1138904.3.510_23.peg or 1138904.3.551_25.peg or 1138904.3.552_24.peg or 1138904.3.553_23.peg. MetaNetX MNXR3503.
- Menaquinone 8 [cytosol] <=> Menaquinone 8 [extracellular space]. Menaquinone Secretion/ Uptake (Menaquinone 8), no gene assigned.
- D-Mannitol [extracellular space] + Phosphoenolpyruvate [cytosol] => D-Mannitol 1-phosphate [cytosol] + Pyruvate [cytosol]. mannitol transport via PEP:Pyr PTS, encoded by (OIK_RS13670 or OIK_RS13695) and (OIK_RS13700 or OIK_RS13680) and OIK_RS10955 and (OIK_RS13670 or OIK_RS13695) and unknown gene. MetaNetX MNXR38088.
- ATP [cytosol] + H2O [cytosol] + Mn2+ [extracellular space] => ADP [cytosol] + H+ [cytosol] + Mn2+ [cytosol] + phosphate [cytosol]. manganese transport via ABC system (EC 3.6.3.35), encoded by OIK_RS08440 and unknown gene and OIK_RS08435 and OIK_RS08430. MetaNetX MNXR19986.
- H+ [extracellular space] + Mn2+ [extracellular space] => H+ [cytosol] + Mn2+ [cytosol]. manganese transport in via proton symport, encoded by OIK_RS06945. MetaNetX MNXR69476.
- Menaquinone 7 [cytosol] => Menaquinone 7 [extracellular space]. Menaquinone 7 secretion, no gene assigned.
- ATP [cytosol] + H2O [cytosol] + Nicotinate [extracellular space] => ADP [cytosol] + H+ [cytosol] + Nicotinate [cytosol] + phosphate [cytosol]. Nicotinic acid transport in via ABC transporter, encoded by 1138904.3.1746.peg.
- H+ [extracellular space] + Sodium [cytosol] <=> H+ [cytosol] + Sodium [extracellular space]. Sodium Proton Antiporter (H:Na Is 1:1), encoded by (OIK_RS13190 or OIK_RS11600) or ((OIK_RS11600 or OIK_RS13190) and unknown gene). MetaNetX MNXR101803.
- Ammonium [extracellular space] <=> Ammonium [cytosol]. Transport of Ammonium ion (EC 3.2.1.18), no gene assigned. MetaNetX MNXR82602.
- O2 [extracellular space] => O2 [cytosol]. O2 transport in via diffusion, no gene assigned.
- ATP [cytosol] + H2O [cytosol] + Lead [cytosol] => ADP [cytosol] + H+ [cytosol] + Lead [extracellular space] + phosphate [cytosol]. Lead (Pb+2) ABC transporter, encoded by OIK_RS11095 or OIK_RS09410 or OIK_RS06575 or OIK_RS06605 or OIK_RS12240 or OIK_RS06580. MetaNetX MNXR94339.
- ATP [cytosol] + H2O [cytosol] + phosphate [extracellular space] => ADP [cytosol] + H+ [cytosol] + 2 phosphate [cytosol]. phosphate transport via ABC system (EC 3.6.3.27), encoded by (OIK_RS07060 or OIK_RS06495) and OIK_RS07055 and OIK_RS07050 and (OIK_RS07040 or OIK_RS07045). MetaNetX MNXR4293.
- ATP [cytosol] + H2O [cytosol] + (R)-Pantothenate [extracellular space] => ADP [cytosol] + H+ [cytosol] + phosphate [cytosol] + (R)-Pantothenate [cytosol]. Pantothenate transport via ECF transporter, encoded by 1138904.3.1482.peg or 1138904.3.458.peg.
- ATP [cytosol] + H2O [cytosol] + L-proline [extracellular space] => ADP [cytosol] + H+ [cytosol] + phosphate [cytosol] + L-proline [cytosol]. L-proline transport via ABC system, encoded by OIK_RS11825 or OIK_RS11820. MetaNetX MNXR4453.
- ATP [cytosol] + H2O [cytosol] + Putrescine [extracellular space] => ADP [cytosol] + H+ [cytosol] + phosphate [cytosol] + Putrescine [cytosol]. Putrescine-ABC transport (EC 3.6.3.31), encoded by OIK_RS07630 and unknown gene and OIK_RS07625 and OIK_RS07635 and unknown genes and OIK_RS07640. MetaNetX MNXR29076.
- ATP [cytosol] + H2O [cytosol] + Ubiquinone-8 [extracellular space] => ADP [cytosol] + H+ [cytosol] + phosphate [cytosol] + Ubiquinone-8 [cytosol]. Ubiquinone-8 uptake via ABC transporter, no gene assigned.
- H+ [extracellular space] + Riboflavin [extracellular space] <=> H+ [cytosol] + Riboflavin [cytosol]. riboflavin transport in via proton symport reversible, encoded by OIK_RS11500. MetaNetX MNXR4624.
- ATP [cytosol] + H2O [cytosol] + Riboflavin [extracellular space] => ADP [cytosol] + H+ [cytosol] + phosphate [cytosol] + Riboflavin [cytosol]. Riboflavin Transport (ATP Dependent), encoded by 1138904.3.1238.peg. MetaNetX MNXR104031.
- Phosphoenolpyruvate [cytosol] + Salicin [extracellular space] => Pyruvate [cytosol] + Salicin 6-phosphate [cytosol]. salicin transport via PEP:Pyr PTS, encoded by OIK_RS10955 and (OIK_RS06920 or OIK_RS14190) and (OIK_RS14190 or OIK_RS06920) and (OIK_RS14190 or OIK_RS06920) and unknown gene. MetaNetX MNXR55898.
- Phosphoenolpyruvate [cytosol] + D-glucitol [extracellular space] => Pyruvate [cytosol] + D-Sorbitol 6-phosphate [cytosol]. D sorbitol transport via PEPPyr PTS, encoded by OIK_RS13375 and OIK_RS10955 and OIK_RS13370 and (OIK_RS13620 or OIK_RS13365) and unknown gene. MetaNetX MNXR4785.
- H+ [extracellular space] + L-serine [extracellular space] <=> H+ [cytosol] + L-serine [cytosol]. L-serine reversible transport via proton symport, encoded by OIK_RS14835 or OIK_RS09100. MetaNetX MNXR104352.
- ATP [cytosol] + H2O [cytosol] + Siroheme [extracellular space] => ADP [cytosol] + H+ [cytosol] + phosphate [cytosol] + Siroheme [cytosol]. Siroheme transport via ABC system, no gene assigned.
- H+ [extracellular space] + sulfate [extracellular space] <=> H+ [cytosol] + sulfate [cytosol]. sulfate transport in via proton symport, encoded by OIK_RS10370. MetaNetX MNXR4870.
- ATP [cytosol] + H2O [cytosol] + Spermidine [extracellular space] => ADP [cytosol] + H+ [cytosol] + phosphate [cytosol] + Spermidine [cytosol]. spermidine transport via ABC system (EC 3.6.3.31), encoded by OIK_RS07635 and OIK_RS07630 and unknown gene and OIK_RS07625 and unknown genes and OIK_RS07640. MetaNetX MNXR29075.
- ATP [cytosol] + H2O [cytosol] + Stachyose [extracellular space] => ADP [cytosol] + H+ [cytosol] + phosphate [cytosol] + Stachyose [cytosol]. stachyose transport via ABC system (import), no gene assigned.
- H+ [extracellular space] + Succinate [extracellular space] <=> H+ [cytosol] + Succinate [cytosol]. succinate transport via proton symport, no gene assigned. MetaNetX MNXR4949.
- Phosphoenolpyruvate [cytosol] + Sucrose [extracellular space] => Pyruvate [cytosol] + Sucrose 6-phosphate [cytosol]. sucrose transport via PEP:Pyr PTS (EC 2.7.1.69), encoded by (OIK_RS09790 or OIK_RS07840) and (OIK_RS07840 or OIK_RS09790) and OIK_RS10955 and unknown gene. MetaNetX MNXR4963.
- ATP [cytosol] + H2O [cytosol] + Thiamin [extracellular space] => ADP [cytosol] + H+ [cytosol] + phosphate [cytosol] + Thiamin [cytosol]. thiamine transport via ABC system, encoded by 1138904.3.1307_24.peg or 1138904.3.1308_23.peg or 1138904.3.1309_25.peg. MetaNetX MNXR5051.
- H+ [extracellular space] + L-threonine [extracellular space] <=> H+ [cytosol] + L-threonine [cytosol]. L-threonine reversible transport via proton symport, no gene assigned. MetaNetX MNXR5067.
- Phosphoenolpyruvate [cytosol] + Trehalose [extracellular space] => Pyruvate [cytosol] + alpha,alpha-Trehalose 6-phosphate [cytosol]. trehalose transport via PEP:Pyr PTS (EC 2.7.1.69), encoded by OIK_RS14890 and unknown gene and OIK_RS10955 and OIK_RS14890. MetaNetX MNXR5126.
- H+ [extracellular space] + L-tryptophan [extracellular space] <=> H+ [cytosol] + L-tryptophan [cytosol]. L-tryptophan reversible transport via proton symport, no gene assigned. MetaNetX MNXR5145.
- H+ [extracellular space] + Tyramine [extracellular space] <=> H+ [cytosol] + Tyramine [cytosol]. Tyramine transport in via proton symport reversible, no gene assigned.
- H+ [extracellular space] + L-tyrosine [extracellular space] <=> H+ [cytosol] + L-tyrosine [cytosol]. L-tyrosine reversible transport via proton symport, encoded by 1138904.3.710.peg or 1138904.3.754.peg. MetaNetX MNXR5180.
- H+ [extracellular space] + uracil [extracellular space] => H+ [cytosol] + uracil [cytosol]. uracil transport in via proton symport, encoded by OIK_RS12720.
- H+ [extracellular space] + L-valine [extracellular space] <=> H+ [cytosol] + L-valine [cytosol]. L-valine reversible transport via proton symport, encoded by OIK_RS06865 or OIK_RS14845. MetaNetX MNXR5323.
- Sodium [extracellular space] + L-valine [extracellular space] => Sodium [cytosol] + L-valine [cytosol]. L-Valine Transport in via Sodium Symport, encoded by 1138904.3.1936_27.peg. MetaNetX MNXR105189.
- H+ [extracellular space] + Xanthine [extracellular space] => H+ [cytosol] + Xanthine [cytosol]. xanthine transport in via proton symport, encoded by 1138904.3.1340.peg.
- aldehydo-D-xylose [extracellular space] <=> aldehydo-D-xylose [cytosol]. D-Xylose Reversible Transport, encoded by OIK_RS13575. MetaNetX MNXR105270.
- Chloride [extracellular space] <=> Chloride [cytosol]. Major Facilitator(MFS) TCDB:2.A.1.14.6, encoded by OIK_RS06680. MetaNetX MNXR1218.
- 7-Aminoclonazepam [extracellular space] <=> 7-Aminoclonazepam [cytosol]. 7-Aminoclonazepam transport, reversible, hypothetical reaction, no gene assigned.
- 7-Amino Nitrozepam [extracellular space] <=> 7-Amino Nitrozepam [cytosol]. 7-Amino Nitrozepam transport, reversible, hypothetical reaction, no gene assigned.
- Chloramphenicol [extracellular space] <=> Chloramphenicol [cytosol]. Chloramphenicol transport, reversible, hypothetical reaction, no gene assigned.
- Clonazepam [extracellular space] <=> Clonazepam [cytosol]. Clonazepam transport, reversible, hypothetical reaction, no gene assigned.
- 1,4-Dihydroxy-2-naphthoate [extracellular space] <=> 1,4-Dihydroxy-2-naphthoate [cytosol]. Transport of 1,4-Dihydroxy-2-naphthoate, hypothetical reaction, no gene assigned.
- Nitrosochloramphenicol [extracellular space] <=> Nitrosochloramphenicol [cytosol]. Nitrosochloramphenicol transport, reversible, hypothetical reaction, no gene assigned.
- Nitrazepam, Benzalin, Neozepam [extracellular space] <=> Nitrazepam, Benzalin, Neozepam [cytosol]. Nitrazepam transport, reversible, hypothetical reaction, no gene assigned.
- ATP [cytosol] + Cu2+ [extracellular space] + H2O [cytosol] => ADP [cytosol] + Cu2+ [cytosol] + H+ [cytosol] + phosphate [cytosol]. Copper transport via ABC system (EC 3.6.3.4), encoded by OIK_RS11095 or OIK_RS09410 or OIK_RS12240 or OIK_RS06605 or OIK_RS06575 or OIK_RS09425 or OIK_RS06580. MetaNetX MNXR19990.
- ATP [cytosol] + Cu2+ [cytosol] + H2O [cytosol] => ADP [cytosol] + Cu2+ [extracellular space] + H+ [cytosol] + phosphate [cytosol]. Copper export via ATPase (EC 3.6.3, 3.6.3.4), encoded by OIK_RS09410 or OIK_RS11095 or OIK_RS06580 or OIK_RS09425 or OIK_RS06605 or OIK_RS06575 or OIK_RS12240. MetaNetX MNXR19990.
- ATP [cytosol] + Folate [cytosol] + H2O [cytosol] => ADP [cytosol] + Folate [extracellular space] + H+ [cytosol] + phosphate [cytosol]. Folate Transport by ABCa11, encoded by 1138904.3.1271_25.peg or 1138904.3.1272_25.peg or 1138904.3.1749_25.peg or 1138904.3.2000_26.peg or 1138904.3.2001_27.peg or 1138904.3.2002_27.peg.
- Folate [extracellular space] + H+ [extracellular space] <=> Folate [cytosol] + H+ [cytosol]. Folate Transport via Proton Symport, no gene assigned. MetaNetX MNXR99612.
- ATP [cytosol] + H2O [cytosol] + magnesium [extracellular space] => ADP [cytosol] + H+ [cytosol] + magnesium [cytosol] + phosphate [cytosol]. magnesium transport via ABC system (EC 3.6.3.2), no gene assigned. MetaNetX MNXR3513.
- magnesium [cytosol] <=> magnesium [extracellular space]. magnesium transport in/out via permease (no H+), encoded by OIK_RS10485. MetaNetX MNXR3516.
- ATP [cytosol] + H2O [cytosol] + D-ribose [cytosol] => ADP [cytosol] + H+ [cytosol] + phosphate [cytosol] + D-ribose [extracellular space]. D-ribose transport out via ABC system, encoded by unknown gene and OIK_RS08695 and unknown genes. MetaNetX MNXR69860.
- ATP [cytosol] + H2O [cytosol] + D-ribose [extracellular space] => ADP [cytosol] + H+ [cytosol] + phosphate [cytosol] + D-ribose [cytosol]. D-ribose transport via ABC system (EC 3.6.3.17), encoded by unknown gene and OIK_RS08695 and unknown genes. MetaNetX MNXR69860.